AGORA2 Enterococcus faecalis E1: Methionine and cysteine metabolism
Organism: Enterococcus faecalis E1
12 reactions and 18 genes.

1. S-adenosylhomocysteine nucleosidase reversible (AHCYSNS_r), EC 3.2.2.9
   S-Adenosyl-L-homocysteine + Water ⇌ Adenine + S-Ribosyl-L-homocysteine  (cytosol)
   Genes: UO5_RS15730 and UO5_RS15730

2. S-ribosylhomocysteine cleavage enzyme (RHCCE), EC 4.4.1.21
   S-Ribosyl-L-homocysteine → 4,5-dihydroxy-2,3-pentanedione + L-homocysteine  (cytosol)
   Genes: UO5_RS09955

3. Cystathionine Beta-Synthase (CYSTS), EC 4.2.1.22
   L-homocysteine + L-serine → L-cystathionine + Water  (cytosol)
   Genes: 1158673.3.1467_5.peg or 1158673.3.286_8.peg

4. Cystathionine G-Lyase (CYSTGL), EC 4.4.1.1
   L-cystathionine + Water → 2-Oxobutanoate + L-cysteine + Ammonium  (cytosol)
   Genes: UO5_RS05780

5. Cysteine Desulfhydrase (CYSDS), EC 4.4.1.1
   L-cysteine + Water → Hydrogen sulfide + Ammonium + Pyruvate  (cytosol)
   Genes: UO5_RS05780 or (UO5_RS16430 or UO5_RS18670)

6. cysteine synthase (CYSS), EC 2.5.1.47
   O-Acetyl-L-serine + Hydrogen sulfide → Acetate + L-cysteine + proton  (cytosol)
   Genes: 1158673.3.1467_5.peg or 1158673.3.286_8.peg

7. cysteine synthase (Thiosulfate) (CYSS3r), EC 2.5.1.47
   O-Acetyl-L-serine + Reduced thioredoxin + thiosulfate(2-) ⇌ Acetate + L-cysteine + proton + Sulfite + Oxidized thioredoxin  (cytosol)
   Genes: UO5_RS11675

8. L-methionine-S-oxide reductase, reversible (METSOXR1r), EC 1.8.4.13, 1.8.4.14
   L-Methionine Sulfoxide + Reduced thioredoxin ⇌ Water + L-methionine + Oxidized thioredoxin  (cytosol)
   Genes: UO5_RS12130

9. Methionine Adenosyltransferase (METAT), EC 2.5.1.6
   ATP + Water + L-methionine → S-Adenosyl-L-methionine + hydrogenphosphate + Diphosphate  (cytosol)
   Genes: UO5_RS07815

10. cystathionine b-lyase (CYSTL), EC 4.4.1.8
   L-cystathionine + Water → L-homocysteine + Ammonium + Pyruvate  (cytosol)
   Genes: 1158673.3.2400_18.peg or 1158673.3.2847_18.peg

11. Serine acetyltransferase (EC 2.3.1.30) (SERATi)
   Acetyl-CoA + L-serine → O-Acetyl-L-serine + Coenzyme A  (cytosol)
   Genes: 1158673.3.1056_3.peg or 1158673.3.82_1.peg

12. L-Serine Ammonia-Lyase Ec:4.3.1.17 (r0060)
   L-serine → Ammonium + Pyruvate  (cytosol)
   Genes: (UO5_RS15855 or UO5_RS04325) and (UO5_RS15850 or UO5_RS04320)